SRR9220400.asm1 (Gibbons-Lab/2021_microbiome_course_data): Reactions with no subsystem
Organism: an organism or community that the file does not name
55 reactions and 49 genes.

1. Aryl alcohol dehydrogenase (AALDH)
   NADH + Phenylacetaldehyde ⇌ NAD+ + Phenylethyl alcohol  (cytosol)
   Genes: k141_22_16

2. Acyl-CoA dehydrogenase (decanoyl-CoA) (ACOAD4), EC 1.3.99.3
   Decanoyl-CoA (n-C10:0CoA) + NAD+ → Trans-Dec-2-enoyl-CoA + H+ + NADH  (cytosol)
   Genes: k141_137_6

3. Acyl-CoA dehydrogenase (dodecanoyl-CoA) (ACOAD5)
   Dodecanoyl-CoA (n-C12:0CoA) + NAD+ → Trans-Dodec-2-enoyl-CoA + H+ + NADH  (cytosol)
   Genes: k141_137_6

4. Aconitase I (ACONTa_1)
   Citrate ⇌ Cis-Aconitate + H2O  (cytosol)
   Genes: k141_139_281

5. Aconitase II (ACONTb_1)
   Cis-Aconitate + H2O ⇌ Isocitrate  (cytosol)
   Genes: k141_139_281

6. Phosphoadenylyl selenate reductase  thioredoxin (ADSELR)
   3'-Phosphoadenylylselenate + Reduced thioredoxin → 2 H+ + Adenosine 3',5'-bisphosphate + Selenite + Oxidized thioredoxin  (cytosol)
   Genes: k141_144_65 or k141_15_6 or k141_166_14

7. Phosphoribosylaminoimidazole carboxylase (AIRCra)
   5-amino-1-(5-phospho-D-ribosyl)imidazole + ATP + CO2 + H2O → 5-Carboxyamino-1-(5-phospho-D-ribosyl)imidazole + ADP + 2 H+ + Phosphate  (cytosol)
   Genes: k141_109_11

8. Phosphoribosylaminoimidazole carboxymutase (AIRCrb)
   5-Carboxyamino-1-(5-phospho-D-ribosyl)imidazole → 5-amino-1-(5-phospho-D-ribosyl)imidazole-4-carboxylate  (cytosol)
   Genes: k141_109_12

9. Anthranilate synthase (NH3) (ANSN)
   Chorismate + Ammonia → Anthranilate + H2O + Pyruvate  (cytosol)
   Genes: k141_26_11 and k141_41_191

10. Pyruvate acetaldehydetransferase (decarboxylating) (ACLSa_1)
   2 H+ + Pyruvate + Thiamine diphosphate → 2-(alpha-Hydroxyethyl)thiamine diphosphate + CO2  (cytosol)
   Genes: k141_115_116 and k141_139_244 and k141_144_76

11. 2-aceto-2-hydroxybutanoate synthase (ACHBS2)
   2-(alpha-Hydroxyethyl)thiamine diphosphate + 2-Oxobutanoate → (S)-2-Aceto-2-hydroxybutanoate + H+ + Thiamine diphosphate  (cytosol)
   Genes: k141_115_116 and k141_139_244 and k141_144_76

12. PDC
   2-(alpha-Hydroxyethyl)thiamine diphosphate ⇌ Acetaldehyde + Thiamine diphosphate  (cytosol)

13. Biomass reaction (Growth)
   0.000223 10-Formyltetrahydrofolate + 0.513689 L-Alanine + 0.000223 S-Adenosyl-L-methionine + 0.295792 L-Arginine + 0.241055 L-Asparagine + 0.241055 L-Aspartate + 54.1248 ATP + 0.005205 Calcium + 0.005205 Chloride + 0.000576 CoA + 0.0001 Co2+ + 0.133508 CTP + 0.000709 Copper + 0.09158 L-Cysteine + 0.026166 DATP + 0.027017 DCTP + 0.027017 DGTP + 0.026166 DTTP + 0.000223 FAD + 0.006715 Fe2+ + 0.007808 Iron (Fe3+) + 0.26316 L-Glutamine + 0.26316 L-Glutamate + 0.612638 Glycine + 0.215096 GTP + 48.6015 H2O + 0.094738 L-Histidine + 0.290529 L-Isoleucine + 0.195193 Potassium + 0.450531 L-Leucine + 0.343161 L-Lysine + 0.153686 L-Methionine + 0.008675 Magnesium + 0.000223 5,10-Methylenetetrahydrofolate + 0.000691 Manganese + 0.0001 Menaquinol 8 + 0.001831 NAD+ + 0.000447 NADP+ + 0.185265 L-Phenylalanine + 0.221055 L-Proline + 0.000223 Pyridoxal 5'-phosphate + 0.000223 Riboflavin C17H20N4O6 + 0.215792 L-Serine + 0.004338 Sulfate + 0.000223 5,6,7,8-Tetrahydrofolate + 0.000223 Thiamine diphosphate + 0.253687 L-Threonine + 0.056843 L-Tryptophan + 0.137896 L-Tyrosine + 0.1 Undecaprenyl-diphospho-N-acetylmuramoyl-(N-acetylglucosamine)-L-ala-D-glu-meso-2,6-diaminopimeloyl-D-ala-D-ala + 0.144104 UTP + 0.423162 L-Valine + 0.000341 Zinc → 53.95 ADP + 53.95 H+ + 53.9457 Phosphate + 0.773903 Diphosphate  (cytosol)

14. Acetolactate synthase (ACLSb_1)
   2-(alpha-Hydroxyethyl)thiamine diphosphate + Pyruvate → (S)-2-Acetolactate + H+ + Thiamine diphosphate  (cytosol)
   Genes: k141_115_116 and k141_139_244 and k141_144_76

15. L-alanine dehydrogenase (ALAD_L2)
   2 H+ + NADH + Ammonia + Pyruvate → L-Alanine + H2O + NAD+  (cytosol)
   Genes: k141_92_9

16. L-asparaginase (ASNN_1)
   L-Asparagine + H2O → L-Aspartate + H+ + Ammonia  (cytosol)
   Genes: k141_152_27

17. L-aspartate oxidase (deaminating; oxaloacetate) (ASPO5_2)
   L-Aspartate + H2O + O2 → Hydrogen peroxide + H+ + Ammonia + Oxaloacetate  (cytosol)
   Genes: k141_0_126

18. Catalase  periplasm (CATpp)
   2 Hydrogen peroxide → 2 H2O + O2  (periplasm)
   Genes: k141_130_121

19. Carbamate kinase (CBMK4)
   ATP + CO2 + Ammonia → ADP + Carbamoyl phosphate + H+  (cytosol)
   Genes: k141_109_10

20. CTP synthase (NH3) (CTPS1_2)
   ATP + Ammonia + UTP → ADP + CTP + H+ + Phosphate  (cytosol)
   Genes: k141_108_219

21. Cyanate aminohydrolase (CYNTAH_1)
   Cyanate + 2 H+ + Bicarbonate → 2 CO2 + Ammonia  (cytosol)
   Genes: k141_154_147

22. Dihydromonapterin reductase (DHMPTRx)
   Dihydromonapterin + H+ + NADH → NAD+ + Tetrahydromonapterin  (cytosol)
   Genes: k141_145_6

23. Diaminohydroxyphosphoribosylaminopyrimidine deaminase (DHPPDA_2)
   2 5 Diamino 6 hydroxy 4 5 phosphoribosylamino pyrimidine + H2O → 5-Amino-6-(5'-phosphoribosylamino)uracil + Ammonia  (cytosol)
   Genes: k141_154_80

24. FGFT
   N2-Formyl-N1-(5-phospho-D-ribosyl)glycinamide + 2 H+ + 5,6,7,8-Tetrahydrofolate → N1-(5-Phospho-D-ribosyl)glycinamide + H2O + 5,10-Methenyltetrahydrofolate  (cytosol)
   Genes: k141_115_8 or k141_130_239

25. Flavodoxin reductase (NADPH) (FLDR), EC 1.19.1.1
   Flavodoxin (oxidized) - obsolete + H+ + NADPH → Flavodoxin (reduced) - obsolete + NADP+  (cytosol)
   Genes: (k141_108_93 and k141_71_91) or (k141_51_117 and k141_71_91)

26. Carboxylic acid dissociation (H2CO3D2)
   H+ + Bicarbonate ⇌ Carbonic acid  (cytosol)
   Genes: none (spontaneous)

27. Histidinol dehydrogenase (HISTDa_1)
   L-Histidinol + NAD+ → 2 H+ + L-Histidinal + NADH  (cytosol)
   Genes: k141_88_19

28. Histidinal dehydrogenase (HISTDb_1)
   H2O + L-Histidinal + NAD+ → H+ + L-Histidine + NADH  (cytosol)
   Genes: k141_88_19

29. Hydroxymethylbilane synthase (HMBS_1)
   H2O + 4 Porphobilinogen → 4 H+ + Hydroxymethylbilane + 4 Ammonia  (cytosol)
   Genes: k141_144_45

30. Malolactic enzyme (MALLAC)
   H+ + L-Malate → CO2 + L-Lactate  (cytosol)
   Genes: k141_22_15

31. 2C-methyl-D-erythritol 2,4 cyclodiphosphate dehydratase (FRDX) (MECDPDH3_syn)
   2-C-methyl-D-erythritol 2,4-cyclodiphosphate + 2 Reduced ferredoxin + H+ → 2 Oxidized ferredoxin + 1-hydroxy-2-methyl-2-(E)-butenyl 4-diphosphate + H2O  (cytosol)
   Genes: k141_0_67

32. NADH peroxidase (NADHPO), EC 1.11.1.1
   Hydrogen peroxide + H+ + NADH → 2 H2O + NAD+  (cytosol)
   Genes: k141_108_292 or (k141_82_25 and k141_82_26)

33. NADH oxidase (NOX), EC 1.6.3.1, 1.6.3.3
   H+ + NADH + O2 → Hydrogen peroxide + NAD+  (cytosol)
   Genes: k141_108_292 or k141_82_26

34. Phosphonate hydrogenase (periplasm) (PPTHpp)
   H2O + Phosphonate → Hydrogen + Phosphate  (periplasm)
   Genes: k141_154_111

35. Prenyl transferase (PREN)
   Farnesyl diphosphate + 4 Isopentenyl diphosphate → All-trans-Heptaprenyl diphosphate + 4 Diphosphate  (cytosol)
   Genes: k141_177_170

36. L-threonine deaminase (THRD_L_1)
   L-Threonine → 2-Oxobutanoate + H+ + Ammonia  (cytosol)
   Genes: k141_144_72

37. Thymidine kinase GTPThymidine (TMDK2)
   GTP + Thymidine → DTMP + GDP + H+  (cytosol)
   Genes: k141_100_7

38. Tryptophan synthase (TRPS3_1)
   C'-(3-Indolyl)-glycerol 3-phosphate → Glyceraldehyde 3-phosphate + Indole  (cytosol)
   Genes: k141_26_7 and k141_26_8

39. Tryptophan synthase (TRPS2_1)
   Indole + L-Serine ⇌ H2O + L-Tryptophan  (cytosol)
   Genes: k141_26_7 and k141_26_8

40. Aromatic amino acid aminotransferase phenylalanine (araphe3)
   Indolepyruvate + L-Phenylalanine ⇌ Phenylpyruvate + L-Tryptophan  (cytosol)
   Genes: k141_82_20

41. Aromatic amino acid aminotransferase phenylalanine (araphe1)
   4-Methyl-2-oxopentanoate + L-Phenylalanine ⇌ L-Leucine + Phenylpyruvate  (cytosol)
   Genes: k141_82_20

42. Aromatic amino acid aminotransferase tryptophan (aratry1)
   4-Methyl-2-oxopentanoate + L-Tryptophan ⇌ Indolepyruvate + L-Leucine  (cytosol)
   Genes: k141_82_20

43. Aromatic amino acid aminotransferase tryptophan (aratry2)
   (S)-3-Methyl-2-oxopentanoate + L-Tryptophan ⇌ L-Isoleucine + Indolepyruvate  (cytosol)
   Genes: k141_82_20

44. Aromatic amino acid aminotransferase phenylalanine (araphe2)
   (S)-3-Methyl-2-oxopentanoate + L-Phenylalanine ⇌ L-Isoleucine + Phenylpyruvate  (cytosol)
   Genes: k141_82_20

45. Aromatic amino acid aminotransferase tyrosine (aratyr2)
   (S)-3-Methyl-2-oxopentanoate + L-Tyrosine ⇌ 3-(4-Hydroxyphenyl)pyruvate + L-Isoleucine  (cytosol)
   Genes: k141_82_20

46. Aromatic amino acid aminotransferase tyrosine (aratyr1)
   4-Methyl-2-oxopentanoate + L-Tyrosine ⇌ 3-(4-Hydroxyphenyl)pyruvate + L-Leucine  (cytosol)
   Genes: k141_82_20

47. Aromatic amino acid aminotransferase tyrosine (aratyr3)
   Phenylpyruvate + L-Tyrosine ⇌ 3-(4-Hydroxyphenyl)pyruvate + L-Phenylalanine  (cytosol)
   Genes: k141_82_20

48. Aromatic amino acid aminotransferase tyrosine (aratyr4)
   Indolepyruvate + L-Tyrosine ⇌ 3-(4-Hydroxyphenyl)pyruvate + L-Tryptophan  (cytosol)
   Genes: k141_82_20

49. Phosphoadenylyl selenate reductase  glutaredoxin (ADSELR2)
   3'-Phosphoadenylylselenate + Glutaredoxin (reduced) → Glutaredoxin (oxidized) + 2 H+ + Adenosine 3',5'-bisphosphate + Selenite  (cytosol)
   Genes: k141_75_44

50. Glutaredoxin reductase (GRXR), EC 1.8.4.2
   Glutaredoxin (oxidized) + 2 Reduced glutathione → Glutaredoxin (reduced) + Oxidized glutathione  (cytosol)
   Genes: k141_124_22 or k141_130_44 or k141_152_50 or k141_75_44

51. Glutamine synthetase (GLNS_1)
   ATP + L-Glutamate + Ammonia → ADP + L-Glutamine + Phosphate  (cytosol)
   Genes: k141_157_4

52. Glutaminase (GLUN_1)
   L-Glutamine + H2O → L-Glutamate + H+ + Ammonia  (cytosol)
   Genes: k141_95_23

53. Glutamyl tRNA synthetase (GLUTRS_2)
   ATP + L-Glutamate + TRNA (Glu) → AMP + L-Glutamyl-tRNA(Glu) + Diphosphate  (cytosol)
   Genes: k141_115_93

54. Glycine oxidoreductase (NADH) (GOR1)
   Glyoxylate + 2 H+ + NADH + Ammonia → Glycine + H2O + NAD+  (cytosol)
   Genes: k141_92_9

55. Glycine oxidase (GOX)
   Glycine + H2O + O2 → Glyoxylate + Hydrogen peroxide + H+ + Ammonia  (cytosol)
   Genes: k141_176_17